# D-Amino acid metabolism - Vibrio sp. sp1
KEGG pathway vip00470
Organism: Vibrio sp. sp1 (Prokaryotes > Bacteria > other Gammaproteobacteria > Vibrio)
Genes are placed on KEGG's reference pathway by orthology. The organism may not use every step.
Class: Metabolism > Metabolism of other amino acids

Hydroxyproline degradation, trans-4-hydroxy-L-proline => 2-oxoglutarate (module M00948, complete in this genome):
1. Hydroxyproline <=> cis-4-Hydroxy-D-proline (R03296, EC 5.1.1.8). Catalysed by 4-hydroxyproline epimerase: H9L11_13470.
2. cis-4-Hydroxy-D-proline => 1-Pyrroline-4-hydroxy-2-carboxylate. cis-4-Hydroxy-D-proline + Acceptor <=> 1-Pyrroline-4-hydroxy-2-carboxylate + Reduced acceptor (R11428, EC 1.5.99.-). Catalysed by D-hydroxyproline dehydrogenase: H9L11_13475.
3. 1-Pyrroline-4-hydroxy-2-carboxylate => 2,5-Dioxopentanoate. 1-Pyrroline-4-hydroxy-2-carboxylate + H2O <=> 2,5-Dioxopentanoate + Ammonia (R02280, EC 3.5.4.22). Catalysed by 1-pyrroline-4-hydroxy-2-carboxylate deaminase: H9L11_13490.
4. 2,5-Dioxopentanoate => 2-Oxoglutarate. 2,5-Dioxopentanoate + NADP+ + H2O <=> 2-Oxoglutarate + NADPH + H+ (R00264, EC 1.2.1.26). Catalysed by 2,5-dioxopentanoate dehydrogenase: H9L11_13465.

Further reactions:
* L-Arginine <=> D-Arginine (R00567, EC 5.1.1.10). Catalysed by amino-acid racemase: H9L11_20925.
* L-Alanine <=> D-Alanine (R00401, EC 5.1.1.1). Catalysed by alanine racemase: alr (H9L11_04890), alr (H9L11_20705).
* D-Alanine => D-Alanyl-D-alanine. ATP + 2 D-Alanine <=> ADP + Orthophosphate + D-Alanyl-D-alanine (R01150, EC 6.3.2.4). Catalysed by D-alanine-D-alanine ligase: H9L11_21110.
* L-Glutamine <=> D-Glutamine (R00579, EC 5.1.1.10). Catalysed by amino-acid racemase: H9L11_20925.
* D-Glutamine => D-Glutamate. D-Glutamine + H2O <=> D-Glutamate + Ammonia (R01579, EC 3.5.1.2). Catalysed by glutaminase: glsB (H9L11_04250).
* D-Glutamate => UDP-N-acetylmuramoyl-L-alanyl-D-glutamate. ATP + UDP-N-acetylmuramoyl-L-alanine + D-Glutamate <=> ADP + Orthophosphate + UDP-N-acetylmuramoyl-L-alanyl-D-glutamate (R02783, EC 6.3.2.9). Catalysed by UDP-N-acetylmuramoylalanine--D-glutamate ligase: H9L11_09105.
* D-Glutamate => N-Acetyl-D-glutamate. D-Glutamate + Acetyl-CoA <=> N-Acetyl-D-glutamate + CoA (R13096, EC 2.3.1.-). Catalysed by D-glutamate N-acetyltransferase: H9L11_15665.
* N-Acetyl-D-glutamate <=> N-Acetyl-L-glutamate (R13097, EC 5.1.1.25). Catalysed by L-Ala-D/L-Glu epimerase / N-acetyl-D-glutamate racemase: ycjG (H9L11_15670).
* L-Glutamate <=> D-Glutamate (R00260, EC 5.1.1.3). Catalysed by glutamate racemase: H9L11_05955.
* L-Serine <=> D-Serine (R00589, EC 5.1.1.10). Catalysed by amino-acid racemase: H9L11_20925.
* D-Serine <=> Pyruvate. D-Serine <=> Pyruvate + Ammonia (R00221, EC 4.3.1.18). Catalysed by D-serine dehydratase: H9L11_13085.
* L-Ornithine <=> D-Ornithine (R00672, EC 5.1.1.10). Catalysed by amino-acid racemase: H9L11_20925.
* D-Phenylalanine => Phenylpyruvate. D-Phenylalanine + H2O + Quinone <=> Phenylpyruvate + Ammonia + Hydroquinone (R01374, EC 1.4.5.1). Catalysed by D-amino-acid dehydrogenase: H9L11_10095.
* L-Cysteine <=> D-Cysteine (R00903, EC 5.1.1.10). Catalysed by amino-acid racemase: H9L11_20925.
* LL-2,6-Diaminoheptanedioate <=> meso-2,6-Diaminoheptanedioate (R02735, EC 5.1.1.7). Catalysed by diaminopimelate epimerase: dapF (H9L11_06275).
* meso-2,6-Diaminoheptanedioate => L-Lysine. meso-2,6-Diaminoheptanedioate <=> L-Lysine + CO2 (R00451, EC 4.1.1.20). Catalysed by diaminopimelate decarboxylase: lysA (H9L11_06280), H9L11_17535.
* L-Lysine <=> D-Lysine (R00460, EC 5.1.1.10). Catalysed by amino-acid racemase: H9L11_20925.

Modules complete in this genome:
* Hydroxyproline degradation, trans-4-hydroxy-L-proline => 2-oxoglutarate (M00948)
